Fatty acid biosynthesis in Salmonella enterica subsp enterica serovar Agona str 21 H 10
Subsystem of AGORA2 Salmonella enterica subsp enterica serovar Agona str 21 H 10, a genome-scale metabolic model of Salmonella enterica subsp enterica serovar Agona str 21 H 10, version 2.01. It holds 3 reactions and 2 genes.

1. 3-Hydroxy-OPC4-CoA :NAD+ Oxidoreductase
   3-Hydroxy-OPC4-CoA + Nicotinamide adenine dinucleotide ⇌ 3-Oxo-OPC4-CoA + proton + Nicotinamide adenine dinucleotide - reduced  (cytosol)
   Genes: SA21_RS23495 or SA21_RS22375

2. 3-Hydroxy-OPC6-CoA:NAD+ Oxidoreductase
   3-Hydroxy-OPC6-CoA + Nicotinamide adenine dinucleotide ⇌ 3-Oxo-OPC6-CoA + proton + Nicotinamide adenine dinucleotide - reduced  (cytosol)
   Genes: SA21_RS22375 or SA21_RS23495

3. 3-Hydroxy-OPC8-CoA:NAD+ Oxidoreductase
   3-Hydroxy-OPC8-CoA + Nicotinamide adenine dinucleotide ⇌ 3-Oxo-OPC8-CoA + proton + Nicotinamide adenine dinucleotide - reduced  (cytosol)
   Genes: SA21_RS22375 or SA21_RS23495

Genes: SA21_RS23495, SA21_RS22375